AGORA2 Staphylococcus aureus M1198: Pentose and glucuronate interconversions
Organism: Staphylococcus aureus M1198
3 reactions and 3 genes.

reaction | equation | compartment | EC | gene rule | PMID
L-arabinitol:NADP oxidoreductase | L-arabinitol + NADP+ <-> L-arabinose + H+ + NADPH | cytosol | 1.1.1.21 | U73_RS16635 or U73_RS08355 | -
L-ribulose-5-phosphate 3-epimerase | L-Ribulose 5-phosphate <-> L-Xylulose 5-phosphate | cytosol | 5.1.3.22, 5.-.-.- | 1158474.3.311_38.peg | -
UDPglucoseNAD+ oxidoreductase | H2O + 2 NAD+ + UDPglucose <-> 3 H+ + 2 NADH + UDP-D-glucuronate | cytosol | 1.1.1.22 | - | -

Genes: U73_RS16635, U73_RS08355, 1158474.3.311_38.peg